BiGGr 562_46743: Reactions with no subsystem (part 4 of 5)
Organism: Escherichia coli (genome 562.46743)
578 reactions and 253 genes.

350. Hydrogen peroxide reductase (thioredoxin) (__Ecoli_panGEMs__THIORDXi)
   hydrogen peroxide + Reduced thioredoxin → 2 H2O + Oxidized thioredoxin  (cytosol)
   Genes: (CICGLJBL_05305 and CICGLJBL_01360) or CICGLJBL_02291 or (CICGLJBL_01252 and CICGLJBL_01360)

351. DsbD reductase (__Ecoli_panGEMs__DSBDR)
   Fused thiol:disulfide interchange protein (oxidized) + Reduced thioredoxin → Fused thiol:disulfide interchange protein (reduced) + Oxidized thioredoxin  (cytosol)
   Genes: (CICGLJBL_01252 and CICGLJBL_04921) or (CICGLJBL_05305 and CICGLJBL_04921)

352. Heme O synthase (__Ecoli_panGEMs__HEMEOS)
   2-trans,6-trans-farnesyl diphosphate(3-) + H2O + ferroheme b(2-) → ferroheme o(2-) + diphosphate(3-)  (cytosol)
   Genes: CICGLJBL_04196

353. isochorismate synthase (ICHORS:2)
   chorismate(2-) → isochorismate(2-)  (cytosol)
   Genes: CICGLJBL_04045

354. Dihydroneopterin monophosphate dephosphorylase (__Ecoli_panGEMs__DNMPPA)
   7,8-dihydroneopterin 3'-phosphate(2-) + H2O → Dihydroneopterin + phosphate  (cytosol)

355. Dihydroneopterin epimerase (__Ecoli_panGEMs__DHNPTE)
   Dihydroneopterin ⇌ 7,8-dihydromonapterin  (cytosol)
   Genes: CICGLJBL_00756

356. Cyanide sulfurtransferase (__Ecoli_panGEMs__CYANST)
   hydrogen cyanide + Thiosulfate → hydron + sulfite + thiocyanate  (cytosol)
   Genes: CICGLJBL_00414 or CICGLJBL_01169 or CICGLJBL_01314

357. GDP-D-mannose dehydratase (__Ecoli_panGEMs__GMAND)
   GDP-alpha-D-mannose(2-) → Ecoli_panGEMs__gdpofuc_DUP1 + H2O  (cytosol)
   Genes: CICGLJBL_01874

358. GDP-4-dehydro-6-deoxy-D-mannose epimerase (__Ecoli_panGEMs__GDMANE)
   Ecoli_panGEMs__gdpofuc_DUP1 → GDP-4-dehydro-6-deoxy-alpha-D-mannose(2-)  (cytosol)
   Genes: CICGLJBL_01856

359. glutaminase (GLUN_1)
   L-glutamine + H2O → L-glutamate(1-) + ammonium  (cytosol)
   Genes: CICGLJBL_04139 or CICGLJBL_02743

360. DTDP-4-amino-4,6-dideoxy-D-glucose transaminase (__Ecoli_panGEMs__TDPAGTA)
   dTDP-4-dehydro-6-deoxy-alpha-D-glucose(2-) + L-glutamate(1-) → 2-oxoglutarate(2-) + DTDP-4-amino-4,6-dideoxy-D-galactose  (cytosol)
   Genes: CICGLJBL_05295

361. L-ascorbate 6-phosphate lactonase (__Ecoli_panGEMs__ASCBPL)
   L-ascorbate-6-phosphate + H2O → 3-dehydro-L-gulonate 6-phosphate + hydron  (cytosol)
   Genes: CICGLJBL_04865

362. Phosphonate hydrogenase (periplasm) (PPTHpp)
   H2O + hydrogenphosphite → dihydrogen + phosphate  (periplasm)
   Genes: CICGLJBL_04245

363. Cyanide sulfurtransferase (periplasmic) (__Ecoli_panGEMs__CYANSTpp)
   hydrogen cyanide + Thiosulfate → hydron + sulfite + thiocyanate  (periplasm)
   Genes: CICGLJBL_02555

364. superoxide dismutase (SPODMpp), EC 1.15.1.1
   2 hydron + 2 superoxide → hydrogen peroxide + dioxygen  (periplasm)
   Genes: CICGLJBL_02357

365. Core oligosaccharide lipid A:hexadecanoate transferase (n-C16:0) (extracellular membrane) (__Ecoli_panGEMs__LIPAHT2ex)
   Core oligosaccharide lipid A + hydron + hexadecanoate → H2O + Hepta-acylated core oligosaccharide lipid A (E. coli)  (extracellular space)
   Genes: CICGLJBL_04015

366. Lipid A:hexadecanoate transferase (n-C16:0) (extracellular membrane) (__Ecoli_panGEMs__LIPAHTex)
   hydron + hexadecanoate + (Kdo)2-lipid A(6-) (E. coli) → H2O + Hepta-acylated KDO(2)-lipid (A)  (extracellular space)
   Genes: CICGLJBL_04015

367. Enterobacterial common antigen polymerase (periplasm) (__Ecoli_panGEMs__ECAP1pp)
   2 alpha-D-FucNAc4-(1->4)-beta-D-ManNAcA-(1->4)-D-GlcNAc-undecaprenyl diphosphate(3-) → (enterobacterial common antigen)x2 undecaprenyl-diphosphate + hydron + ditrans,polycis-undecaprenyl diphosphate(3-)  (periplasm)
   Genes: CICGLJBL_05301 and CICGLJBL_05292

368. Enterobacterial common antigen polymerase (periplasm) (__Ecoli_panGEMs__ECAP2pp)
   (enterobacterial common antigen)x2 undecaprenyl-diphosphate + alpha-D-FucNAc4-(1->4)-beta-D-ManNAcA-(1->4)-D-GlcNAc-undecaprenyl diphosphate(3-) → (enterobacterial common antigen)x3 undecaprenyl-diphosphate + hydron + ditrans,polycis-undecaprenyl diphosphate(3-)  (periplasm)
   Genes: CICGLJBL_05301 and CICGLJBL_05292

369. Enterobacterial common antigen polymerase (periplasm) (__Ecoli_panGEMs__ECAP3pp)
   (enterobacterial common antigen)x3 undecaprenyl-diphosphate + alpha-D-FucNAc4-(1->4)-beta-D-ManNAcA-(1->4)-D-GlcNAc-undecaprenyl diphosphate(3-) → (enterobacterial common antigen)x4 undecaprenyl-diphosphate + hydron + ditrans,polycis-undecaprenyl diphosphate(3-)  (periplasm)
   Genes: CICGLJBL_05301 and CICGLJBL_05292

370. Enterobacterial common antigen (x4) O-antigen ligase (periplasm) (__Ecoli_panGEMs__ECA4OALpp)
   Core oligosaccharide lipid A + (enterobacterial common antigen)x4 undecaprenyl-diphosphate → (enterobacterial common antigen)x4 core oligosaccharide lipid A + hydron + ditrans,polycis-undecaprenyl diphosphate(3-)  (periplasm)
   Genes: GAP

371. Lipid A core kinase (periplasm) (__Ecoli_panGEMs__COLIPAKpp)
   Core oligosaccharide lipid A + ditrans,polycis-undecaprenyl diphosphate(3-) → Core oligosaccharide lipid A diphosphate + ditrans,polycis-undecaprenyl phosphate(2-)  (periplasm)
   Genes: CICGLJBL_01650

372. Fe(III)hydroxamate reductase (__Ecoli_panGEMs__FE3HOXR3)
   2 Fe(III)hydroxamate + 1,5-dihydroriboflavin → 2 iron(2+) + 2 Fe(III)hydoxamate, unloaded + 2 hydron + riboflavin  (cytosol)

373. Fe-enterobactin reduction (Fe(III)-unloading) (__Ecoli_panGEMs__FEENTERR3)
   2 Fe-enterobactin + 1,5-dihydroriboflavin → 2 enterobactin + 2 iron(2+) + 2 hydron + riboflavin  (cytosol)

374. 4-amino-4-deoxy-L-arabinotransferase (LPS lipid A modification, periplasmic face of membrane)) (__Ecoli_panGEMs__LA4NTpp)
   Core oligosaccharide lipid A + Undecaprenyl phosphate-4-amino-4-deoxy-L-arabinose → 4-Amino-4-deoxy-L-arabinose modified core oligosaccharide lipid A + ditrans,polycis-undecaprenyl phosphate(2-)  (periplasm)
   Genes: CICGLJBL_01568

375. N-Acetyl-D-glucosamine(anhydrous)N-Acetylmuramyl-tetrapeptide amidase (__Ecoli_panGEMs__AGM4PA)
   N-Acetyl-D-glucosamine(anhydrous)N-Acetylmuramyl-tetrapeptide + H2O → L-alanine-D-glutamate-meso-2,6-diaminoheptanedioate-D-alanine + N-Acetyl-D-glucosamine(anhydrous)N-Acetylmuramic acid  (cytosol)
   Genes: CICGLJBL_04566

376. Tetrapeptide L,D-carboxypeptidase (__Ecoli_panGEMs__4PCP)
   L-alanine-D-glutamate-meso-2,6-diaminoheptanedioate-D-alanine + H2O → L-alanine-D-glutamate-meso-2,6-diaminoheptanedioate + D-alanine  (cytosol)
   Genes: CICGLJBL_03014

377. L-alanyl-gamma-D-glutamyl-meso-diaminopimelate hydrolase (__Ecoli_panGEMs__LADGMDH)
   L-alanine-D-glutamate-meso-2,6-diaminoheptanedioate + H2O → meso-2,6-diaminopimelic acid dizwitterion + L-alanyl-D-glutamate(1-)  (cytosol)
   Genes: CICGLJBL_02575

378. UDP-N-acetylmuramate:L-alanyl-gamma-D-glutamyl-meso-diaminopimelate ligase (__Ecoli_panGEMs__UM3PL)
   L-alanine-D-glutamate-meso-2,6-diaminoheptanedioate + ATP(4-) + UDP-N-acetyl-alpha-D-muramate(3-) → ADP(3-) + hydron + phosphate + UDP-N-acetyl-alpha-D-muramoyl-L-alanyl-D-gamma-glutamyl-meso-2,6-diaminoheptanedioate(4-)  (cytosol)
   Genes: CICGLJBL_04825

379. D-Amino acid dehydrogenase (__Ecoli_panGEMs__DAAD)
   D-alanine + FAD + H2O → FADH2(2-) + ammonium + pyruvate  (cytosol)
   Genes: CICGLJBL_03017

380. UDP-N-acetylmuramate:L-alanyl-gamma-D-glutamyl-meso-diaminopimelate-D-alanine ligase (__Ecoli_panGEMs__UM4PL)
   L-alanine-D-glutamate-meso-2,6-diaminoheptanedioate-D-alanine + ATP(4-) + UDP-N-acetyl-alpha-D-muramate(3-) → ADP(3-) + hydron + phosphate + UDP-N-acetylmuramoyl-L-alanyl-D-gamma-glutamyl-meso-2,6-diaminopimelate-D-alanine  (cytosol)
   Genes: CICGLJBL_04825

381. UDP-N-acetylmuramoyl-L-alanyl-D-gamma-glutamyl-meso-2,6-diaminopimelate-D-alanine L,D-carboxypeptidase (__Ecoli_panGEMs__UM4PCP)
   H2O + UDP-N-acetylmuramoyl-L-alanyl-D-gamma-glutamyl-meso-2,6-diaminopimelate-D-alanine → D-alanine + UDP-N-acetyl-alpha-D-muramoyl-L-alanyl-D-gamma-glutamyl-meso-2,6-diaminoheptanedioate(4-)  (cytosol)
   Genes: CICGLJBL_03014

382. N-Acetyl-D-glucosamine(anhydrous)N-Acetylmuramyl beta -1,4-N-acetylglucosaminidase (__Ecoli_panGEMs__AGMH)
   N-Acetyl-D-glucosamine(anhydrous)N-Acetylmuramic acid + H2O → N-acetyl-D-glucosamine + 1,6-anhydro-N-acetyl-beta-muramate  (cytosol)
   Genes: CICGLJBL_03204

383. 2,3-diaminopropionate amonnia lyase (__Ecoli_panGEMs__DAPAL)
   2,3-diaminopropionate + H2O → 2 ammonium + pyruvate  (cytosol)
   Genes: CICGLJBL_00939

384. Aerobactin reductase (__Ecoli_panGEMs__ARBTNR3)
   2 Aerobactin + 1,5-dihydroriboflavin → 2 aerobactinate(3-) + 2 iron(2+) + 2 hydron + riboflavin  (cytosol)

385. Ferroxamine reductase (__Ecoli_panGEMs__FEOXAMR3)
   2 Generic ferrioxamine-Fe-III + 1,5-dihydroriboflavin → 2 iron(2+) + 2 Ferroxamine minus Fe(3) + 2 hydron + riboflavin  (cytosol)
   Genes: CICGLJBL_04710

386. Ferrichrome reductase (__Ecoli_panGEMs__FECRMR3)
   2 Ferrichrome + 1,5-dihydroriboflavin → 2 iron(2+) + 2 Ferrichrome minus Fe(III) + 2 hydron + riboflavin  (cytosol)

387. Coprogen(Fe(III)) reductase (__Ecoli_panGEMs__CPGNR3)
   2 Coprogen + 1,5-dihydroriboflavin → 2 Coprogen unloaded (no Fe(III)) + 2 iron(2+) + 2 hydron + riboflavin  (cytosol)

388. Alpha-amylase (__Ecoli_panGEMs__AAMYL)
   1,4-alpha-D-glucan → Maltohexaose  (cytosol)
   Genes: CICGLJBL_02043

389. Alpha-amylase (periplasm) (__Ecoli_panGEMs__AAMYLpp)
   1,4-alpha-D-glucan → Maltohexaose  (periplasm)
   Genes: CICGLJBL_00220

390. N-Acetyl-D-glucosamine(anhydrous)N-Acetylmuramyl-tetrapeptide L,D-carboxypeptidase (__Ecoli_panGEMs__AGM4PCP)
   N-Acetyl-D-glucosamine(anhydrous)N-Acetylmuramyl-tetrapeptide + H2O → D-alanine + N-Acetyl-D-glucosamine(anhydrous)N-Acetylmuramyl-tripeptide  (cytosol)
   Genes: CICGLJBL_03014

391. N-Acetyl-D-glucosamine(anhydrous)N-Acetylmuramyl-tripeptide amidase (__Ecoli_panGEMs__AGM3PA)
   N-Acetyl-D-glucosamine(anhydrous)N-Acetylmuramyl-tripeptide + H2O → L-alanine-D-glutamate-meso-2,6-diaminoheptanedioate + N-Acetyl-D-glucosamine(anhydrous)N-Acetylmuramic acid  (cytosol)
   Genes: CICGLJBL_04566

392. N-Acetyl-D-glucosamine(anhydrous)N-Acetylmuramyl-tripeptide beta -1,4-N-acetylglucosaminidase (__Ecoli_panGEMs__AGM3PH)
   N-Acetyl-D-glucosamine(anhydrous)N-Acetylmuramyl-tripeptide + H2O → N-acetyl-D-glucosamine + 1,6-anhydrous-N-Acetylmuramyl-tripeptide  (cytosol)
   Genes: CICGLJBL_03204

393. Anhydrous-N-Acetylmuramyl-tripeptide amidase (__Ecoli_panGEMs__AM3PA)
   1,6-anhydrous-N-Acetylmuramyl-tripeptide + H2O → L-alanine-D-glutamate-meso-2,6-diaminoheptanedioate + 1,6-anhydro-N-acetyl-beta-muramate  (cytosol)
   Genes: CICGLJBL_04566

394. Selenophosphate synthase (__Ecoli_panGEMs__SELNPS)
   ATP(4-) + H2O + selanide → adenosine 5'-monophosphate(2-) + phosphate + Selenophosphate  (cytosol)
   Genes: CICGLJBL_02238

395. selenophosphate:O-phospho-L-seryl-tRNASec selenium transferase (__Ecoli_panGEMs__R08224)
   Ecoli_panGEMs__C16638 + H2O + Selenophosphate → 2 phosphate + Ecoli_panGEMs__sectrna  (cytosol)
   Genes: CICGLJBL_00206

396. Undecaprenyl phosphate-L-Ara4FN transferase (__Ecoli_panGEMs__UPLA4FNT)
   ditrans,polycis-undecaprenyl phosphate(2-) + UDP-4-deoxy-4-formamido-beta-L-arabinopyranose(2-) → Undecaprenyl phosphate-4-amino-4-formyl-L-arabinose + UDP(3-)  (cytosol)
   Genes: CICGLJBL_01571

397. Undecaprenyl phosphate-L-Ara4FN formylase (__Ecoli_panGEMs__UPLA4FNF)
   H2O + Undecaprenyl phosphate-4-amino-4-formyl-L-arabinose → formate + Undecaprenyl phosphate-4-amino-4-deoxy-L-arabinose  (cytosol)
   Genes: CICGLJBL_01569

398. Heptosyltransferase II (LPS core synthesis) (__Ecoli_panGEMs__HEPT2)
   ADP-L-glycero-beta-D-manno-heptose(2-) + heptosyl-(KDO)2-lipid A(6-) → ADP(3-) + hydron + Heptosyl-heptosyl-kdo2-lipidA  (cytosol)
   Genes: CICGLJBL_00176

399. LPS heptose kinase I (LPS core synthesis) (__Ecoli_panGEMs__HEPK1)
   ATP(4-) + Heptosyl-heptosyl-kdo2-lipidA → ADP(3-) + hydron + Phospho-heptosyl-heptosyl-kdo2-lipidA  (cytosol)
   Genes: CICGLJBL_00169

400. Heptosyltransferase III (LPS core synthesis) (__Ecoli_panGEMs__HEPT3)
   ADP-L-glycero-beta-D-manno-heptose(2-) + Phospho-heptosyl-heptosyl-kdo2-lipidA → ADP(3-) + hydron + Heptosyl-phospho-heptosyl-heptosyl-kdo2-lipidA  (cytosol)
   Genes: CICGLJBL_00167

401. LPS heptose kinase II (LPS core synthesis) (__Ecoli_panGEMs__HEPK2)
   ATP(4-) + Heptosyl-phospho-heptosyl-heptosyl-kdo2-lipidA → ADP(3-) + hydron + Phospho-heptosyl-phospho-heptosyl-heptosyl-kdo2-lipidA  (cytosol)
   Genes: GAP

402. 3-deoxy-D-manno-octulosonic acid transferase III (LPS core biosynthesis) (__Ecoli_panGEMs__MOAT3C)
   CMP-3-deoxy-beta-D-manno-octulosonate(2-) + Phospho-heptosyl-phospho-heptosyl-heptosyl-kdo2-lipidA → cytidine 5'-monophosphate(2-) + hydron + Kdo-phospho-heptosyl-phospho-heptosyl-heptosyl-kdo2-lipidA  (cytosol)
   Genes: GAP

403. Rhamnosyltransferase I (LPS core biosynthesis) (__Ecoli_panGEMs__RHAT1)
   dTDP-6-deoxy-beta-L-mannose(2-) + Kdo-phospho-heptosyl-phospho-heptosyl-heptosyl-kdo2-lipidA → dTDP(3-) + hydron + Inner core oligosaccharide lipid A (E coli)  (cytosol)
   Genes: GAP

404. Glucosyltransferase I (LPS core synthesis) (__Ecoli_panGEMs__GLCTR1)
   Inner core oligosaccharide lipid A (E coli) + UDP-alpha-D-glucose(2-) → Glucosyl-inner core oligosaccharide lipid A + hydron + UDP(3-)  (cytosol)
   Genes: CICGLJBL_00168

405. Galactosyltransferase I (LPS core synthesis) (__Ecoli_panGEMs__GALT1)
   Glucosyl-inner core oligosaccharide lipid A + UDP-alpha-D-glucose(2-) → Galactosyl-glucosyl-inner core oligosaccharide lipid A + hydron + UDP(3-)  (cytosol)
   Genes: GAP

406. Glucosyltransferase II (LPS core synthesis) (__Ecoli_panGEMs__GLCTR2)
   Galactosyl-glucosyl-inner core oligosaccharide lipid A + UDP-alpha-D-glucose(2-) → Glucosyl-galactosyl-glucosyl-inner core oligosaccharide lipid A + hydron + UDP(3-)  (cytosol)
   Genes: GAP

407. Glucosyltransferase III (LPS core synthesis) (__Ecoli_panGEMs__GLCTR3)
   Glucosyl-galactosyl-glucosyl-inner core oligosaccharide lipid A + UDP-alpha-D-glucose(2-) → Glucosyl-glucosyl-galactosyl-glucosyl-inner core oligosaccharide lipid A + hydron + UDP(3-)  (cytosol)
   Genes: GAP

408. Heptosyltransferase IV (LPS core synthesis) (__Ecoli_panGEMs__HEPT4)
   ADP-L-glycero-beta-D-manno-heptose(2-) + Glucosyl-glucosyl-galactosyl-glucosyl-inner core oligosaccharide lipid A → ADP(3-) + Core oligosaccharide lipid A + hydron  (cytosol)
   Genes: GAP

409. ATP maintenance requirement (ATPM:2)
   ATP(4-) + H2O → ADP(3-) + hydron + phosphate  (cytosol)
   Genes: CICGLJBL_03986 or CICGLJBL_04896

410. Phosphoribosylaminoimidazole synthase (__Ecoli_panGEMs__PRAIS)
   ATP(4-) + 2-formamido-N(1)-(5-O-phosphonato-beta-D-ribosyl)acetamidine → ADP(3-) + 5-amino-1-(5-phospho-D-ribosyl)imidazole + 2 hydron + phosphate  (cytosol)
   Genes: CICGLJBL_01341

411. Phosphoribosylaminoimidazole carboxylase (__Ecoli_panGEMs__AIRC2)
   5-amino-1-(5-phospho-D-ribosyl)imidazole + ATP(4-) + hydrogencarbonate → 5-carboxylatoamino-1-(5-O-phosphonato-D-ribosyl)imidazole(3-) + ADP(3-) + hydron + phosphate  (cytosol)
   Genes: CICGLJBL_04096

412. Phospholipase A1 (phosphatidylethanolamine, n-C14:0) (periplasm) (__Ecoli_panGEMs__PLIPA1E140pp)
   H2O + Phosphatidylethanolamine (ditetradecanoyl, n-C14:0) → PE(0:0/14:0) + hydron + tetradecanoate  (periplasm)
   Genes: CICGLJBL_05261

413. Phospholipase A1 (phosphatidylethanolamine, n-C16:1) (periplasm) (__Ecoli_panGEMs__PLIPA1E161pp)
   H2O + Phosphatidylethanolamine (dihexadec-9enoyl, n-C16:1) → 2-Acyl-sn-glycero-3-phosphoethanolamine (n-C16:1) + hydron + palmitoleate  (periplasm)
   Genes: CICGLJBL_05261

414. Lysophospholipase L2 (2-acylglycerophosphoglycerol, n-C16:1) (__Ecoli_panGEMs__LPLIPAL2G161)
   2-Acyl-sn-glycero-3-phosphoglycerol (n-C16:1) + H2O → sn-glycero-3-phosphoglycerol(1-) + hydron + palmitoleate  (cytosol)
   Genes: CICGLJBL_05257

415. Lysophospholipase L2 (2-acylglycerophosphoglycerol, n-C18:1) (__Ecoli_panGEMs__LPLIPAL2G181)
   2-Acyl-sn-glycero-3-phosphoglycerol (n-C18:1) + H2O → sn-glycero-3-phosphoglycerol(1-) + hydron + oleate  (cytosol)
   Genes: CICGLJBL_05257

416. Lysophospholipase L2 (2-acylglycerophosphoethanolamine, n-C14:1) (__Ecoli_panGEMs__LPLIPAL2E141)
   2-Acyl-sn-glycero-3-phosphoethanolamine (n-C14:1) + H2O → glycerophosphatidylethanolamine + hydron + myristoleate  (cytosol)
   Genes: CICGLJBL_05257

417. Lysophospholipase L2 (2-acylglycerophosphoethanolamine, n-C16:1) (__Ecoli_panGEMs__LPLIPAL2E161)
   2-Acyl-sn-glycero-3-phosphoethanolamine (n-C16:1) + H2O → glycerophosphatidylethanolamine + hydron + palmitoleate  (cytosol)
   Genes: CICGLJBL_05257

418. Lysophospholipase L2 (2-acylglycerophosphoethanolamine, n-C18:1) (__Ecoli_panGEMs__LPLIPAL2E181)
   2-Acyl-sn-glycero-3-phosphoethanolamine (n-C18:1) + H2O → glycerophosphatidylethanolamine + hydron + oleate  (cytosol)
   Genes: CICGLJBL_05257

419. Lysophospholipase L2 (2-acylglycerophosphoglycerol, n-C18:0) (__Ecoli_panGEMs__LPLIPAL2G180)
   2-Acyl-sn-glycero-3-phosphoglycerol (n-C18:0) + H2O → sn-glycero-3-phosphoglycerol(1-) + hydron + octadecanoate  (cytosol)
   Genes: CICGLJBL_05257

420. Lysophospholipase L2 (2-acylglycerophosphoglycerol, n-C14:1) (__Ecoli_panGEMs__LPLIPAL2G141)
   2-Acyl-sn-glycero-3-phosphoglycerol (n-C14:1) + H2O → sn-glycero-3-phosphoglycerol(1-) + hydron + myristoleate  (cytosol)
   Genes: CICGLJBL_05257

421. Phospholipase A1 (phosphatidylethanolamine, n-C12:0) (periplasm) (__Ecoli_panGEMs__PLIPA1E120pp)
   H2O + Phosphatidylethanolamine (didodecanoyl, n-C12:0) → 2-Acyl-sn-glycero-3-phosphoethanolamine (n-C12:0) + dodecanoate + hydron  (periplasm)
   Genes: CICGLJBL_05261

422. Apolipoprotein N-acyltransferase (phosphatidylethanolamine, periplasm) (__Ecoli_panGEMs__ALPATE160pp)
   Applipoprotein + 1,2-dihexadecanoyl-sn-glycero-3-phosphoethanolamine zwitterion → 2-hexadecanoyl-sn-glycero-3-phosphoethanolamine zwitterion + Lipoprotein  (periplasm)
   Genes: CICGLJBL_02325 and CICGLJBL_03980

423. Phospholipase A1 (phosphatidylethanolamine, n-C18:1) (periplasm) (__Ecoli_panGEMs__PLIPA1E181pp)
   H2O + Phosphatidylethanolamine (dioctadec-11-enoyl, n-C18:1) → 2-Acyl-sn-glycero-3-phosphoethanolamine (n-C18:1) + hydron + oleate  (periplasm)
   Genes: CICGLJBL_05261

424. Phosphatidylglycerol phosphate phosphatase (periplasm, n-C14:0) (__Ecoli_panGEMs__PGPP140pp)
   H2O + Phosphatidylglycerophosphate (ditetradecanoyl, n-C14:0) → Phosphatidylglycerol (ditetradecanoyl, n-C14:0) + phosphate  (periplasm)
   Genes: CICGLJBL_04207 or CICGLJBL_02520

425. Phospholipase A1 (phosphatidylglycerol, n-C14:0) (periplasm) (__Ecoli_panGEMs__PLIPA1G140pp)
   H2O + Phosphatidylglycerol (ditetradecanoyl, n-C14:0) → 2-Acyl-sn-glycero-3-phosphoglycerol (n-C14:0) + hydron + tetradecanoate  (periplasm)
   Genes: CICGLJBL_05261

426. Phospholipase A2 (phosphatidylglycerol, n-C14:0) (periplasm) (__Ecoli_panGEMs__PLIPA2G140pp)
   H2O + Phosphatidylglycerol (ditetradecanoyl, n-C14:0) → 1-tetradecanoyl-sn-glycero-3-phospho-(1'-sn-glycerol)(1-) + hydron + tetradecanoate  (periplasm)
   Genes: CICGLJBL_05261

427. Cardiolipin synthase (periplasmic, n-C14:0) (__Ecoli_panGEMs__CLPNS140pp)
   2 Phosphatidylglycerol (ditetradecanoyl, n-C14:0) ⇌ Cardiolipin (tetratetradecanoyl, n-C14:0) + glycerol  (periplasm)
   Genes: CICGLJBL_02949 or CICGLJBL_03801

428. Cardiolipin hydrolase (periplasm, n-C14:0) (__Ecoli_panGEMs__CLPNH140pp)
   Cardiolipin (tetratetradecanoyl, n-C14:0) + H2O → hydron + 1,2-dimyrsitoylphosphatidate(2-) + Phosphatidylglycerol (ditetradecanoyl, n-C14:0)  (periplasm)

429. Phospholipase A2 (phosphatidate, n-C14:0) (periplasm) (__Ecoli_panGEMs__PLIPA2A140pp)
   H2O + 1,2-dimyrsitoylphosphatidate(2-) → 1-tetradecanoyl-sn-glycerol 3-phosphate + hydron + tetradecanoate  (periplasm)
   Genes: CICGLJBL_05261

430. Lysophospholipase L1 (2-acylglycerophosphotidate, n-C14:0) (periplasm) (__Ecoli_panGEMs__LPLIPAL1A140pp)
   1-tetradecanoyl-sn-glycerol 3-phosphate + H2O → sn-glycerol 3-phosphate(2-) + hydron + tetradecanoate  (periplasm)
   Genes: CICGLJBL_04121

431. Phospholipase A1 (phosphatidate, n-C14:0) (periplasm) (__Ecoli_panGEMs__PLIPA1A140pp)
   H2O + 1,2-dimyrsitoylphosphatidate(2-) → 2-tetradecanoyl-sn-glycerol 3-phosphate + tetradecanoate  (periplasm)
   Genes: CICGLJBL_05261

432. Cardiolipin synthase (periplasmic, n-C18:0) (__Ecoli_panGEMs__CLPNS180pp)
   2 Phosphatidylglycerol (dioctadecanoyl, n-C18:0) ⇌ Cardiolipin (tetraoctadecanoyl, n-C18:0) + glycerol  (periplasm)
   Genes: CICGLJBL_02949 or CICGLJBL_03801

433. Cardiolipin hydrolase (periplasm, n-C18:0) (__Ecoli_panGEMs__CLPNH180pp)
   Cardiolipin (tetraoctadecanoyl, n-C18:0) + H2O → hydron + 1,2-dioctadecanoyl-sn-glycerol 3-phosphate + Phosphatidylglycerol (dioctadecanoyl, n-C18:0)  (periplasm)

434. Phosphatidate phosphatase (periplasmic, n-C18:0) (__Ecoli_panGEMs__PAPA180pp)
   H2O + 1,2-dioctadecanoyl-sn-glycerol 3-phosphate → 1,2-dioctadecanoyl-sn-glycerol + phosphate  (periplasm)
   Genes: CICGLJBL_02520

435. Phospholipase A2 (phosphatidate, n-C18:0) (periplasm) (__Ecoli_panGEMs__PLIPA2A180pp)
   H2O + 1,2-dioctadecanoyl-sn-glycerol 3-phosphate → 1-stearoyl-sn-glycero-3-phosphate(2-) + hydron + octadecanoate  (periplasm)
   Genes: CICGLJBL_05261

436. Phospholipase A1 (phosphatidate, n-C18:0) (periplasm) (__Ecoli_panGEMs__PLIPA1A180pp)
   H2O + 1,2-dioctadecanoyl-sn-glycerol 3-phosphate → 2-octadecanoyl-sn-glycerol 3-phosphate + octadecanoate  (periplasm)
   Genes: CICGLJBL_05261

437. Phospholipase A1 (phosphatidylglycerol, n-C18:0) (periplasm) (__Ecoli_panGEMs__PLIPA1G180pp)
   H2O + Phosphatidylglycerol (dioctadecanoyl, n-C18:0) → 2-Acyl-sn-glycero-3-phosphoglycerol (n-C18:0) + hydron + octadecanoate  (periplasm)
   Genes: CICGLJBL_05261

438. Phospholipase A2 (phosphatidylglycerol, n-C18:0) (periplasm) (__Ecoli_panGEMs__PLIPA2G180pp)
   H2O + Phosphatidylglycerol (dioctadecanoyl, n-C18:0) → 1-octadecanoyl-sn-glycero-3-phospho-(1'-sn-glycerol)(1-) + hydron + octadecanoate  (periplasm)
   Genes: CICGLJBL_05261

439. Cardiolipin synthase (periplasmic, n-C18:1) (__Ecoli_panGEMs__CLPNS181pp)
   2 Phosphatidylglycerol (dioctadec-11-enoyl, n-C18:1) ⇌ Cardiolipin (tetraoctadec-11-enoyl, n-C18:1) + glycerol  (periplasm)
   Genes: CICGLJBL_02949 or CICGLJBL_03801

440. Cardiolipin hydrolase (periplasm, n-C18:1) (__Ecoli_panGEMs__CLPNH181pp)
   Cardiolipin (tetraoctadec-11-enoyl, n-C18:1) + H2O → hydron + 1,2-dioctadec-11-enoyl-sn-glycerol 3-phosphate + Phosphatidylglycerol (dioctadec-11-enoyl, n-C18:1)  (periplasm)

441. Phospholipase A1 (phosphatidate, n-C18:1) (periplasm) (__Ecoli_panGEMs__PLIPA1A181pp)
   H2O + 1,2-dioctadec-11-enoyl-sn-glycerol 3-phosphate → 2-octadec-11-enoyl-sn-glycerol 3-phosphate + oleate  (periplasm)
   Genes: CICGLJBL_05261

442. Phospholipase A2 (phosphatidate, n-C18:1) (periplasm) (__Ecoli_panGEMs__PLIPA2A181pp)
   H2O + 1,2-dioctadec-11-enoyl-sn-glycerol 3-phosphate → 1-octadec-11-enoyl-sn-glycerol 3-phosphate + hydron + oleate  (periplasm)
   Genes: CICGLJBL_05261

443. Lysophospholipase L1 (2-acylglycerophosphotidate, n-C18:1) (periplasm) (__Ecoli_panGEMs__LPLIPAL1A181pp)
   1-octadec-11-enoyl-sn-glycerol 3-phosphate + H2O → sn-glycerol 3-phosphate(2-) + hydron + oleate  (periplasm)
   Genes: CICGLJBL_04121

444. Phosphatidate phosphatase (periplasmic, n-C18:1) (__Ecoli_panGEMs__PAPA181pp)
   H2O + 1,2-dioctadec-11-enoyl-sn-glycerol 3-phosphate → 1,2-di-[(11Z)-octadecenoyl]glycerol + phosphate  (periplasm)
   Genes: CICGLJBL_02520

445. Phospholipase A1 (phosphatidylglycerol, n-C18:1) (periplasm) (__Ecoli_panGEMs__PLIPA1G181pp)
   H2O + Phosphatidylglycerol (dioctadec-11-enoyl, n-C18:1) → 2-Acyl-sn-glycero-3-phosphoglycerol (n-C18:1) + hydron + oleate  (periplasm)
   Genes: CICGLJBL_05261

446. Phospholipase A2 (phosphatidylglycerol, n-C18:1) (periplasm) (__Ecoli_panGEMs__PLIPA2G181pp)
   H2O + Phosphatidylglycerol (dioctadec-11-enoyl, n-C18:1) → 1-Acyl-sn-glycero-3-phosphoglycerol (n-C18:1) + hydron + oleate  (periplasm)
   Genes: CICGLJBL_05261

447. Lysophospholipase L1 (2-acylglycerophosphoglycerol, n-C18:1) (periplasm) (__Ecoli_panGEMs__LPLIPAL1G181pp)
   1-Acyl-sn-glycero-3-phosphoglycerol (n-C18:1) + H2O → sn-glycero-3-phosphoglycerol(1-) + hydron + oleate  (periplasm)
   Genes: CICGLJBL_04121

448. Cardiolipin synthase (periplasmic, n-C12:0) (__Ecoli_panGEMs__CLPNS120pp)
   2 Phosphatidylglycerol (didodecanoyl, n-C12:0) ⇌ Cardiolipin (tetradodecanoyl, n-C12:0) + glycerol  (periplasm)
   Genes: CICGLJBL_03801 or CICGLJBL_02949

449. Cardiolipin hydrolase (periplasm, n-C12:0) (__Ecoli_panGEMs__CLPNH120pp)
   Cardiolipin (tetradodecanoyl, n-C12:0) + H2O → hydron + 1,2-didodecanoyl-sn-glycerol 3-phosphate + Phosphatidylglycerol (didodecanoyl, n-C12:0)  (periplasm)

450. Phosphatidate phosphatase (periplasmic, n-C12:0) (__Ecoli_panGEMs__PAPA120pp)
   H2O + 1,2-didodecanoyl-sn-glycerol 3-phosphate → 1,2-dilauroyl-sn-glycerol + phosphate  (periplasm)
   Genes: CICGLJBL_02520

451. Phospholipase A2 (phosphatidate, n-C12:0) (periplasm) (__Ecoli_panGEMs__PLIPA2A120pp)
   H2O + 1,2-didodecanoyl-sn-glycerol 3-phosphate → 1-lauroyl-sn-glycerol 3-phosphate(2-) + dodecanoate + hydron  (periplasm)
   Genes: CICGLJBL_05261

452. Phospholipase A1 (phosphatidate, n-C12:0) (periplasm) (__Ecoli_panGEMs__PLIPA1A120pp)
   H2O + 1,2-didodecanoyl-sn-glycerol 3-phosphate → 2-dodecanoyl-sn-glycerol 3-phosphate + dodecanoate  (periplasm)
   Genes: CICGLJBL_05261

453. Phospholipase A1 (phosphatidylglycerol, n-C12:0) (periplasm) (__Ecoli_panGEMs__PLIPA1G120pp)
   H2O + Phosphatidylglycerol (didodecanoyl, n-C12:0) → 2-Acyl-sn-glycero-3-phosphoglycerol (n-C12:0) + dodecanoate + hydron  (periplasm)
   Genes: CICGLJBL_05261

454. Phospholipase A2 (phosphatidylglycerol, n-C12:0) (periplasm) (__Ecoli_panGEMs__PLIPA2G120pp)
   H2O + Phosphatidylglycerol (didodecanoyl, n-C12:0) → 1-Acyl-sn-glycero-3-phosphoglycerol (n-C12:0) + dodecanoate + hydron  (periplasm)
   Genes: CICGLJBL_05261

455. Lysophospholipase L1 (2-acylglycerophosphoglycerol, n-C12:0) (periplasm) (__Ecoli_panGEMs__LPLIPAL1G120pp)
   1-Acyl-sn-glycero-3-phosphoglycerol (n-C12:0) + H2O → dodecanoate + sn-glycero-3-phosphoglycerol(1-) + hydron  (periplasm)
   Genes: CICGLJBL_04121

456. Cardiolipin synthase (periplasmic, n-C16:0) (__Ecoli_panGEMs__CLPNS160pp)
   2 Phosphatidylglycerol (dihexadecanoyl, n-C16:0) ⇌ Cardiolipin (tetrahexadecanoyl, n-C16:0) + glycerol  (periplasm)
   Genes: CICGLJBL_03801 or CICGLJBL_02949

457. Cardiolipin hydrolase (periplasm, n-C16:0) (__Ecoli_panGEMs__CLPNH160pp)
   Cardiolipin (tetrahexadecanoyl, n-C16:0) + H2O → hydron + 1,2-dihexadecanoyl-sn-glycerol-3-phosphate(2-) + Phosphatidylglycerol (dihexadecanoyl, n-C16:0)  (periplasm)

458. Apolipoprotein N-acyltransferase (phosphatidylglycerol, periplasm) (__Ecoli_panGEMs__ALPATG160pp)
   Applipoprotein + Phosphatidylglycerol (dihexadecanoyl, n-C16:0) → 2-Acyl-sn-glycero-3-phosphoglycerol (n-C16:0) + Lipoprotein  (periplasm)
   Genes: CICGLJBL_02325 and CICGLJBL_03980

459. Phospholipase A2 (phosphatidylglycerol, n-C16:0) (periplasm) (__Ecoli_panGEMs__PLIPA2G160pp)
   H2O + Phosphatidylglycerol (dihexadecanoyl, n-C16:0) → 1-hexadecanoyl-sn-glycero-3-phospho-(1'-sn-glycerol)(1-) + hydron + hexadecanoate  (periplasm)
   Genes: CICGLJBL_05261

460. Phospholipase A1 (phosphatidylglycerol, n-C16:0) (periplasm) (__Ecoli_panGEMs__PLIPA1G160pp)
   H2O + Phosphatidylglycerol (dihexadecanoyl, n-C16:0) → 2-Acyl-sn-glycero-3-phosphoglycerol (n-C16:0) + hydron + hexadecanoate  (periplasm)
   Genes: CICGLJBL_05261

461. Phospholipase A1 (phosphatidate, n-C16:0) (periplasm) (__Ecoli_panGEMs__PLIPA1A160pp)
   H2O + 1,2-dihexadecanoyl-sn-glycerol-3-phosphate(2-) → 2-hexadecanoyl-sn-glycerol 3-phosphate + hexadecanoate  (periplasm)
   Genes: CICGLJBL_05261

462. Cardiolipin synthase (periplasmic, n-C16:1) (__Ecoli_panGEMs__CLPNS161pp)
   2 Phosphatidylglycerol (dihexadec-9-enoyl, n-C16:1) ⇌ Cardiolipin (tetrahexadec-9-enoyl, n-C16:1) + glycerol  (periplasm)
   Genes: CICGLJBL_02949 or CICGLJBL_03801

463. Cardiolipin hydrolase (periplasm, n-C16:1) (__Ecoli_panGEMs__CLPNH161pp)
   Cardiolipin (tetrahexadec-9-enoyl, n-C16:1) + H2O → hydron + 1,2-dihexadec-9-enoyl-sn-glycerol 3-phosphate + Phosphatidylglycerol (dihexadec-9-enoyl, n-C16:1)  (periplasm)

464. Phosphatidate phosphatase (periplasmic, n-C16:1) (__Ecoli_panGEMs__PAPA161pp)
   H2O + 1,2-dihexadec-9-enoyl-sn-glycerol 3-phosphate → 1,2-di-palmitoleoyl-2-sn-glycerol + phosphate  (periplasm)
   Genes: CICGLJBL_02520

465. Phospholipase A2 (phosphatidate, n-C16:1) (periplasm) (__Ecoli_panGEMs__PLIPA2A161pp)
   H2O + 1,2-dihexadec-9-enoyl-sn-glycerol 3-phosphate → 1-hexadec-9-enoyl-sn-glycerol 3-phosphate + hydron + palmitoleate  (periplasm)
   Genes: CICGLJBL_05261

466. Lysophospholipase L1 (2-acylglycerophosphotidate, n-C16:1) (periplasm) (__Ecoli_panGEMs__LPLIPAL1A161pp)
   1-hexadec-9-enoyl-sn-glycerol 3-phosphate + H2O → sn-glycerol 3-phosphate(2-) + hydron + palmitoleate  (periplasm)
   Genes: CICGLJBL_04121

467. Phospholipase A1 (phosphatidate, n-C16:1) (periplasm) (__Ecoli_panGEMs__PLIPA1A161pp)
   H2O + 1,2-dihexadec-9-enoyl-sn-glycerol 3-phosphate → 2-hexadec-9-enoyl-sn-glycerol 3-phosphate + palmitoleate  (periplasm)
   Genes: CICGLJBL_05261

468. Phospholipase A1 (phosphatidylglycerol, n-C16:1) (periplasm) (__Ecoli_panGEMs__PLIPA1G161pp)
   H2O + Phosphatidylglycerol (dihexadec-9-enoyl, n-C16:1) → 2-Acyl-sn-glycero-3-phosphoglycerol (n-C16:1) + hydron + palmitoleate  (periplasm)
   Genes: CICGLJBL_05261

469. Phospholipase A2 (phosphatidylglycerol, n-C16:1) (periplasm) (__Ecoli_panGEMs__PLIPA2G161pp)
   H2O + Phosphatidylglycerol (dihexadec-9-enoyl, n-C16:1) → 1-Acyl-sn-glycero-3-phosphoglycerol (n-C16:1) + hydron + palmitoleate  (periplasm)
   Genes: CICGLJBL_05261

470. Lysophospholipase L1 (2-acylglycerophosphoglycerol, n-C16:1) (periplasm) (__Ecoli_panGEMs__LPLIPAL1G161pp)
   1-Acyl-sn-glycero-3-phosphoglycerol (n-C16:1) + H2O → sn-glycero-3-phosphoglycerol(1-) + hydron + palmitoleate  (periplasm)
   Genes: CICGLJBL_04121

471. Cardiolipin synthase (periplasmic, n-C14:1) (__Ecoli_panGEMs__CLPNS141pp)
   2 Phosphatidylglycerol (ditetradec-7-enoyl, n-C14:1) ⇌ Cardiolipin (tetratetradec-7-enoyl, n-C14:1) + glycerol  (periplasm)
   Genes: CICGLJBL_02949 or CICGLJBL_03801

472. Cardiolipin hydrolase (periplasm, n-C14:1) (__Ecoli_panGEMs__CLPNH141pp)
   Cardiolipin (tetratetradec-7-enoyl, n-C14:1) + H2O → hydron + 1,2-ditetradec-7-enoyl-sn-glycerol 3-phosphate + Phosphatidylglycerol (ditetradec-7-enoyl, n-C14:1)  (periplasm)

473. Phosphatidate phosphatase (periplasmic, n-C14:1) (__Ecoli_panGEMs__PAPA141pp)
   H2O + 1,2-ditetradec-7-enoyl-sn-glycerol 3-phosphate → 1,2-di-(7Z-tetradecenoyl)-sn-glycerol + phosphate  (periplasm)
   Genes: CICGLJBL_02520

474. Phospholipase A2 (phosphatidate, n-C14:1) (periplasm) (__Ecoli_panGEMs__PLIPA2A141pp)
   H2O + 1,2-ditetradec-7-enoyl-sn-glycerol 3-phosphate → 1-tetradec-7-enoyl-sn-glycerol 3-phosphate + hydron + myristoleate  (periplasm)
   Genes: CICGLJBL_05261